Porphyrin and chlorophyll metabolism in Francisella tularensis subsp. tularensis str. SCHU S4 substr. NR-28534
Subsystem of 1341656.4 (emmamglass/PATHGENN), a genome-scale metabolic model of Francisella tularensis subsp. tularensis str. SCHU S4 substr. NR-28534. It holds 20 reactions and 22 genes.
The model file names no subsystems; reactions are grouped by the subsystem or pathway that their identifiers have in BiGG, VMH, KEGG or MetaCyc, so a group may be only a fragment of its pathway.
The model names genes by KEGG entries, such as fva:FV113G1_14560. These are probably homologs, not this organism's own genes.

- Precorrin 3B + S-Adenosyl-L-methionine ⇌ Precorrin 4 + S-Adenosyl-homocysteine + 2 H+ in the cytosol. S-Adenosyl-L-methionine:precorrin-3B C17-methyltransferase (EC 2.1.1.131), encoded by fva:FV113G1_14560.
- Cobalt-precorrin 3 + S-Adenosyl-L-methionine ⇌ Cobalt-precorrin 4 + S-Adenosyl-homocysteine + H+ in the cytosol. precorrin-3B C17-methyltransferase (EC 2.1.1.131), encoded by fva:FV113G1_14560.
- Precorrin 5 + H2O + S-Adenosyl-L-methionine ⇌ Precorrin 6A + S-Adenosyl-homocysteine + Acetate + 2 H+ in the cytosol. Precorrin 5 <=> Precorrin 6X (EC 2.1.1.152), encoded by mbry:B1812_16085.
- Cobalt-precorrin 5B + S-Adenosyl-L-methionine ⇌ Cobalt-precorrin 6 + S-Adenosyl-homocysteine + H+ in the cytosol. S-Adenosyl-L-Methionine:Cobalt-Precorrin-5B (C1)-Methyltransferase (EC 2.1.1.195), encoded by pth:PTH_0951 or fpr:FP2_02770.
- L-Glutamate1-semialdehyde ⇌ 5-Aminolevulinate in the cytosol. (S)-4-Amino-5-oxopentanoate 4,5-aminomutase (EC 5.4.3.8), encoded by nah:F5544_08375 or ftu:FTT_0927.
- 2 5-Aminolevulinate → Porphobilinogen + 2 H2O + H+ in the cytosol. 5-Aminolevulinate hydro-lyase(adding 5-aminolevulinate and (EC 4.2.1.24), encoded by ftu:FTT_0462.
- H2O + 4 Porphobilinogen → 4 NH3 + Hydroxymethylbilane in the cytosol. (4-[2-carboxyethyl]-3-[carboxymethyl]pyrrol-2-yl)methyltransferase (hydrolysing) (EC 2.5.1.61, 4.3.1.8), encoded by ftu:FTT_0259.
- Hydroxymethylbilane ⇌ H2O + UroporphyrinogenIII in the cytosol. Hydroxymethylbilane hydro-lyase(cyclizing) (EC 4.2.1.75), encoded by ftu:FTT_1408c.
- UroporphyrinogenIII + 4 H+ → 4 CO2 + CoproporphyrinogenIII in the cytosol. Uroporphyrinogen Iii Decarboxylase (EC 4.1.1.37), encoded by ftu:FTT_0047.
- CoproporphyrinogenIII + 2 S-Adenosyl-L-methionine ⇌ 2 L-Methionine + 2 5'-Deoxyadenosine + 2 CO2 + ProtoporphyrinogenIX in the cytosol. Coproporphyrinogen-Iii:S-Adenosyl-L-Methionine Oxidoreductase(Decarboxylating) (EC 1.3.98.3, 1.3.99.22), encoded by cazo:G3A45_02800.
- 2 ProtoporphyrinogenIX + 3 O2 ⇌ 2 Protoporphyrin + 6 H2O in the cytosol. Protoporphyrinogen Oxidase (Ppox) (EC 1.3.3.4), encoded by pph:Ppha_2540 or dwd:DSCW_26300.
- Fe2+ + Protoporphyrin ⇌ Heme + 2 H+ in the cytosol. FCLT (EC 4.99.1.1), encoded by ftu:FTT_1138.
- Heme + Farnesyldiphosphate + H2O ⇌ hemeO + PPi + H+ in the cytosol. Heme O Biosynthesis (EC 2.5.1.-), encoded by ftu:FTT_0285.
- Mg + H2O + ATP + Protoporphyrin ⇌ Mg-protoporphyrin IX + ADP + Phosphate + 3 H+ in the cytosol. Magnesium-protoporphyrin IX chelatase (EC 6.6.1.1), encoded by mka:MK0192 or sta:STHERM_c13550.
- O2 + 2 H+ + CoproporphyrinogenIII → 2 H2O + 2 CO2 + ProtoporphyrinogenIX in the cytosol. Coproporphyrinogen Iii Oxidase (EC 1.3.3.3), encoded by ftu:FTT_1063.
- UroporphyrinogenI + 4 H+ → CoproporphyrinogenI + 4 CO2 in the cytosol. RXN-10642 (EC 4.1.1.37), encoded by ftu:FTT_0047.
- Co2+ + Sirohydrochlorin ⇌ Cobalt-precorrin 2 + 2 H+ in the cytosol. Anaerobic Cobalt Chelatase (EC 4.99.1.3), encoded by kal:KALB_1452.
- O2 + 4 H+ + 4 Fe2+ ⇌ 4 fe3 + 2 H2O in the cytosol. Ferroxidase, Iron Ii:Oxygen Oxidoreductase (EC 1.16.3.1), encoded by pbor:BSF38_03864 or ftq:RO31_1691.
- Chlorophyllide + 2 H+ + Reducedferredoxin ⇌ 2-deacetyl-2-vinyl bacteriochlorophyllide a + Oxidizedferredoxin in the cytosol. 3-vinylbacteriochlorophyllide-a:ferredoxin oxidoreductase, encoded by rdp:RD2015_1037.
- 2-devinyl-2-hydroxyethylchlorophyllide a + 2 H+ + Reducedferredoxin ⇌ 3-Hydroxyethylbacteriochlorophyllide a + Oxidizedferredoxin in the cytosol. 3-hydroxyethylbacteriochlorophyllide-a:ferredoxin oxidoreductase, encoded by rdp:RD2015_1037.